Metabolic pathways - Aureococcus anophagefferens (part 1 of 7)
KEGG pathway aaf01100
Organism: Aureococcus anophagefferens (Eukaryotes > Protists > Stramenopiles > Pelagophytes)
The steps and any description are KEGG's general ones. This genome's genes are matched to them by orthology.
Class: Pathway map

## Fatty acid biosynthesis, elongation (module M00083, complete in this genome)
Step 1: Acetyl-[acyl-carrier protein] + Malonyl-[acyl-carrier protein] <=> Acetoacetyl-[acp]. Acetyl-[acyl-carrier protein] + Malonyl-[acyl-carrier protein] <=> Acetoacetyl-[acp] + CO2 + Acyl-carrier protein (R04355, EC 2.3.1.179). Catalysed by 3-oxoacyl-[acyl-carrier-protein] synthase II: AURANDRAFT_25463.
Step 2: Acetoacetyl-[acp] <=> (3R)-3-Hydroxybutanoyl-[acyl-carrier protein]. (3R)-3-Hydroxybutanoyl-[acyl-carrier protein] + NADP+ <=> Acetoacetyl-[acp] + NADPH + H+ (R04533, EC 1.1.1.100). Catalysed by 3-oxoacyl-[acyl-carrier protein] reductase: AURANDRAFT_23580.
Step 3: (3R)-3-Hydroxybutanoyl-[acyl-carrier protein] <=> But-2-enoyl-[acyl-carrier protein]. (3R)-3-Hydroxybutanoyl-[acyl-carrier protein] <=> But-2-enoyl-[acyl-carrier protein] + H2O (R04428, EC 4.2.1.59). Catalysed by 3-hydroxyacyl-[acyl-carrier-protein] dehydratase: AURANDRAFT_17075.
Step 4: But-2-enoyl-[acyl-carrier protein] <=> Butyryl-[acp]. Butyryl-[acp] + NAD+ <=> But-2-enoyl-[acyl-carrier protein] + NADH + H+ (R04429, EC 1.3.1.9). Catalysed by enoyl-[acyl-carrier protein] reductase I: UGD1 (AURANDRAFT_19845). Alternatively: Butyryl-[acp] + NADP+ <=> But-2-enoyl-[acyl-carrier protein] + NADPH + H+ (R04430, EC 1.3.1.10, 1.3.1.-). Catalysed by enoyl-[acyl-carrier protein] reductase I: UGD1; mitochondrial enoyl-[acyl-carrier protein] reductase / trans-2-enoyl-CoA reductase: AURANDRAFT_65428.
Step 5: Butyryl-[acp] + Malonyl-[acyl-carrier protein] <=> 3-Oxohexanoyl-[acp]. Butyryl-[acp] + Malonyl-[acyl-carrier protein] <=> 3-Oxohexanoyl-[acp] + CO2 + Acyl-carrier protein (R04952, EC 2.3.1.179). Catalysed by 3-oxoacyl-[acyl-carrier-protein] synthase II: AURANDRAFT_25463.
Step 6: 3-Oxohexanoyl-[acp] <=> (3R)-3-Hydroxyhexanoyl-[acyl-carrier protein]. (3R)-3-Hydroxyhexanoyl-[acyl-carrier protein] + NADP+ <=> 3-Oxohexanoyl-[acp] + NADPH + H+ (R04953, EC 1.1.1.100). Catalysed by 3-oxoacyl-[acyl-carrier protein] reductase: AURANDRAFT_23580.
Step 7: (3R)-3-Hydroxyhexanoyl-[acyl-carrier protein] <=> trans-Hex-2-enoyl-[acp]. (3R)-3-Hydroxyhexanoyl-[acyl-carrier protein] <=> trans-Hex-2-enoyl-[acp] + H2O (R04954, EC 4.2.1.59). Catalysed by 3-hydroxyacyl-[acyl-carrier-protein] dehydratase: AURANDRAFT_17075.
Step 8: trans-Hex-2-enoyl-[acp] <=> Hexanoyl-[acp]. Hexanoyl-[acp] + NAD+ <=> trans-Hex-2-enoyl-[acp] + NADH + H+ (R04955, EC 1.3.1.9). Catalysed by enoyl-[acyl-carrier protein] reductase I: UGD1. Alternatively: Hexanoyl-[acp] + NADP+ <=> trans-Hex-2-enoyl-[acp] + NADPH + H+ (R04956, EC 1.3.1.10, 1.3.1.-). Catalysed by enoyl-[acyl-carrier protein] reductase I: UGD1; mitochondrial enoyl-[acyl-carrier protein] reductase / trans-2-enoyl-CoA reductase: AURANDRAFT_65428.
Step 9: Hexanoyl-[acp] + Malonyl-[acyl-carrier protein] <=> 3-Oxooctanoyl-[acp]. Hexanoyl-[acp] + Malonyl-[acyl-carrier protein] <=> 3-Oxooctanoyl-[acp] + CO2 + Acyl-carrier protein (R04957, EC 2.3.1.179). Catalysed by 3-oxoacyl-[acyl-carrier-protein] synthase II: AURANDRAFT_25463.
Step 10: 3-Oxooctanoyl-[acp] <=> (3R)-3-Hydroxyoctanoyl-[acyl-carrier protein]. (3R)-3-Hydroxyoctanoyl-[acyl-carrier protein] + NADP+ <=> 3-Oxooctanoyl-[acp] + NADPH + H+ (R04536, EC 1.1.1.100). Catalysed by 3-oxoacyl-[acyl-carrier protein] reductase: AURANDRAFT_23580.
Step 11: (3R)-3-Hydroxyoctanoyl-[acyl-carrier protein] <=> trans-Oct-2-enoyl-[acp]. (3R)-3-Hydroxyoctanoyl-[acyl-carrier protein] <=> trans-Oct-2-enoyl-[acp] + H2O (R04537, EC 4.2.1.59). Catalysed by 3-hydroxyacyl-[acyl-carrier-protein] dehydratase: AURANDRAFT_17075.
Step 12: trans-Oct-2-enoyl-[acp] <=> Octanoyl-[acp]. Octanoyl-[acp] + NAD+ <=> trans-Oct-2-enoyl-[acp] + NADH + H+ (R04958, EC 1.3.1.9). Catalysed by enoyl-[acyl-carrier protein] reductase I: UGD1. Alternatively: Octanoyl-[acp] + NADP+ <=> trans-Oct-2-enoyl-[acp] + NADPH + H+ (R04959, EC 1.3.1.10, 1.3.1.-). Catalysed by enoyl-[acyl-carrier protein] reductase I: UGD1; mitochondrial enoyl-[acyl-carrier protein] reductase / trans-2-enoyl-CoA reductase: AURANDRAFT_65428.
Step 13: Octanoyl-[acp] + Malonyl-[acyl-carrier protein] <=> 3-Oxodecanoyl-[acp]. Octanoyl-[acp] + Malonyl-[acyl-carrier protein] <=> 3-Oxodecanoyl-[acp] + CO2 + Acyl-carrier protein (R04960, EC 2.3.1.179). Catalysed by 3-oxoacyl-[acyl-carrier-protein] synthase II: AURANDRAFT_25463.
Step 14: 3-Oxodecanoyl-[acp] <=> (3R)-3-Hydroxydecanoyl-[acyl-carrier protein]. (3R)-3-Hydroxydecanoyl-[acyl-carrier protein] + NADP+ <=> 3-Oxodecanoyl-[acp] + NADPH (R04534, EC 1.1.1.100). Catalysed by 3-oxoacyl-[acyl-carrier protein] reductase: AURANDRAFT_23580.
Step 15: (3R)-3-Hydroxydecanoyl-[acyl-carrier protein] <=> trans-Dec-2-enoyl-[acp]. (3R)-3-Hydroxydecanoyl-[acyl-carrier protein] <=> trans-Dec-2-enoyl-[acp] + H2O (R04535, EC 4.2.1.59). Catalysed by 3-hydroxyacyl-[acyl-carrier-protein] dehydratase: AURANDRAFT_17075.
Step 16: trans-Dec-2-enoyl-[acp] <=> Decanoyl-[acp]. Decanoyl-[acp] + NAD+ <=> trans-Dec-2-enoyl-[acp] + NADH + H+ (R04961, EC 1.3.1.9). Catalysed by enoyl-[acyl-carrier protein] reductase I: UGD1. Alternatively: Decanoyl-[acp] + NADP+ <=> trans-Dec-2-enoyl-[acp] + NADPH + H+ (R04962, EC 1.3.1.10, 1.3.1.-). Catalysed by enoyl-[acyl-carrier protein] reductase I: UGD1; mitochondrial enoyl-[acyl-carrier protein] reductase / trans-2-enoyl-CoA reductase: AURANDRAFT_65428.
Step 17: Decanoyl-[acp] + Malonyl-[acyl-carrier protein] <=> 3-Oxododecanoyl-[acp]. Decanoyl-[acp] + Malonyl-[acyl-carrier protein] <=> 3-Oxododecanoyl-[acp] + CO2 + Acyl-carrier protein (R04963, EC 2.3.1.179). Catalysed by 3-oxoacyl-[acyl-carrier-protein] synthase II: AURANDRAFT_25463.
Step 18: 3-Oxododecanoyl-[acp] <=> (3R)-3-Hydroxydodecanoyl-[acyl-carrier protein]. (3R)-3-Hydroxydodecanoyl-[acyl-carrier protein] + NADP+ <=> 3-Oxododecanoyl-[acp] + NADPH + H+ (R04964, EC 1.1.1.100). Catalysed by 3-oxoacyl-[acyl-carrier protein] reductase: AURANDRAFT_23580.
Step 19: (3R)-3-Hydroxydodecanoyl-[acyl-carrier protein] <=> trans-Dodec-2-enoyl-[acp]. (3R)-3-Hydroxydodecanoyl-[acyl-carrier protein] <=> trans-Dodec-2-enoyl-[acp] + H2O (R04965, EC 4.2.1.59). Catalysed by 3-hydroxyacyl-[acyl-carrier-protein] dehydratase: AURANDRAFT_17075.
Step 20: trans-Dodec-2-enoyl-[acp] <=> Dodecanoyl-[acyl-carrier protein]. Dodecanoyl-[acyl-carrier protein] + NAD+ <=> trans-Dodec-2-enoyl-[acp] + NADH + H+ (R04724, EC 1.3.1.9). Catalysed by enoyl-[acyl-carrier protein] reductase I: UGD1. Alternatively: Dodecanoyl-[acyl-carrier protein] + NADP+ <=> trans-Dodec-2-enoyl-[acp] + NADPH + H+ (R04725, EC 1.3.1.10, 1.3.1.-). Catalysed by enoyl-[acyl-carrier protein] reductase I: UGD1; mitochondrial enoyl-[acyl-carrier protein] reductase / trans-2-enoyl-CoA reductase: AURANDRAFT_65428.
Step 21: Dodecanoyl-[acyl-carrier protein] + Malonyl-[acyl-carrier protein] <=> 3-Oxotetradecanoyl-[acp]. Dodecanoyl-[acyl-carrier protein] + Malonyl-[acyl-carrier protein] <=> 3-Oxotetradecanoyl-[acp] + CO2 + Acyl-carrier protein (R04726, EC 2.3.1.179). Catalysed by 3-oxoacyl-[acyl-carrier-protein] synthase II: AURANDRAFT_25463.
Step 22: 3-Oxotetradecanoyl-[acp] <=> (3R)-3-Hydroxytetradecanoyl-[acyl-carrier protein]. (3R)-3-Hydroxytetradecanoyl-[acyl-carrier protein] + NADP+ <=> 3-Oxotetradecanoyl-[acp] + NADPH + H+ (R04566, EC 1.1.1.100). Catalysed by 3-oxoacyl-[acyl-carrier protein] reductase: AURANDRAFT_23580.
Step 23: (3R)-3-Hydroxytetradecanoyl-[acyl-carrier protein] <=> trans-Tetradec-2-enoyl-[acp]. (3R)-3-Hydroxytetradecanoyl-[acyl-carrier protein] <=> trans-Tetradec-2-enoyl-[acp] + H2O (R04568, EC 4.2.1.59). Catalysed by 3-hydroxyacyl-[acyl-carrier-protein] dehydratase: AURANDRAFT_17075.
Step 24: trans-Tetradec-2-enoyl-[acp] <=> Tetradecanoyl-[acp]. Tetradecanoyl-[acp] + NAD+ <=> trans-Tetradec-2-enoyl-[acp] + NADH + H+ (R04966, EC 1.3.1.9). Catalysed by enoyl-[acyl-carrier protein] reductase I: UGD1. Alternatively: Tetradecanoyl-[acp] + NADP+ <=> trans-Tetradec-2-enoyl-[acp] + NADPH + H+ (R04967, EC 1.3.1.10, 1.3.1.-). Catalysed by enoyl-[acyl-carrier protein] reductase I: UGD1; mitochondrial enoyl-[acyl-carrier protein] reductase / trans-2-enoyl-CoA reductase: AURANDRAFT_65428.
Step 25: Tetradecanoyl-[acp] + Malonyl-[acyl-carrier protein] <=> 3-Oxohexadecanoyl-[acp]. Tetradecanoyl-[acp] + Malonyl-[acyl-carrier protein] <=> 3-Oxohexadecanoyl-[acp] + CO2 + Acyl-carrier protein (R04968, EC 2.3.1.179). Catalysed by 3-oxoacyl-[acyl-carrier-protein] synthase II: AURANDRAFT_25463.
Step 26: 3-Oxohexadecanoyl-[acp] <=> (3R)-3-Hydroxypalmitoyl-[acyl-carrier protein]. (3R)-3-Hydroxypalmitoyl-[acyl-carrier protein] + NADP+ <=> 3-Oxohexadecanoyl-[acp] + NADPH + H+ (R04543, EC 1.1.1.100). Catalysed by 3-oxoacyl-[acyl-carrier protein] reductase: AURANDRAFT_23580.
Step 27: (3R)-3-Hydroxypalmitoyl-[acyl-carrier protein] <=> trans-Hexadec-2-enoyl-[acp]. (3R)-3-Hydroxypalmitoyl-[acyl-carrier protein] <=> trans-Hexadec-2-enoyl-[acp] + H2O (R04544, EC 4.2.1.59). Catalysed by 3-hydroxyacyl-[acyl-carrier-protein] dehydratase: AURANDRAFT_17075.
Step 28: trans-Hexadec-2-enoyl-[acp] <=> Hexadecanoyl-[acp]. Hexadecanoyl-[acp] + NAD+ <=> trans-Hexadec-2-enoyl-[acp] + NADH + H+ (R04969, EC 1.3.1.9). Catalysed by enoyl-[acyl-carrier protein] reductase I: UGD1. Alternatively: Hexadecanoyl-[acp] + NADP+ <=> trans-Hexadec-2-enoyl-[acp] + NADPH + H+ (R04970, EC 1.3.1.10, 1.3.1.-). Catalysed by enoyl-[acyl-carrier protein] reductase I: UGD1; mitochondrial enoyl-[acyl-carrier protein] reductase / trans-2-enoyl-CoA reductase: AURANDRAFT_65428.

## beta-Oxidation (module M00087, complete in this genome)
Step 1: Palmitoyl-CoA <=> trans-Hexadec-2-enoyl-CoA. Palmitoyl-CoA + FAD <=> trans-Hexadec-2-enoyl-CoA + FADH2 (R01279, EC 1.3.3.6, 1.3.8.7, 1.3.8.8). Catalysed by acyl-CoA oxidase: AURANDRAFT_62072; acyl-CoA dehydrogenase: AURANDRAFT_29630; long-chain-acyl-CoA dehydrogenase: AURANDRAFT_24725.
Step 2: trans-Hexadec-2-enoyl-CoA <=> (S)-3-Hydroxyhexadecanoyl-CoA. (S)-3-Hydroxyhexadecanoyl-CoA <=> trans-Hexadec-2-enoyl-CoA + H2O (R04738, EC 4.2.1.17). Catalysed by enoyl-CoA hydratase / long-chain 3-hydroxyacyl-CoA dehydrogenase: AURANDRAFT_69589.
Step 3: (S)-3-Hydroxyhexadecanoyl-CoA <=> 3-Oxopalmitoyl-CoA. (S)-3-Hydroxyhexadecanoyl-CoA + NAD+ <=> 3-Oxopalmitoyl-CoA + NADH + H+ (R04737, EC 1.1.1.211, 1.1.1.35). Catalysed by 3-hydroxyacyl-CoA dehydrogenase: AURANDRAFT_60274, AURANDRAFT_60388; enoyl-CoA hydratase / long-chain 3-hydroxyacyl-CoA dehydrogenase: AURANDRAFT_69589.
Step 4: 3-Oxopalmitoyl-CoA <=> Tetradecanoyl-CoA + Acetyl-CoA. Tetradecanoyl-CoA + Acetyl-CoA <=> CoA + 3-Oxopalmitoyl-CoA (R03991, EC 2.3.1.16). Catalysed by acetyl-CoA acyltransferase: AAT1 (AURANDRAFT_23137); acetyl-CoA acyltransferase: AAT (AURANDRAFT_37445).
Step 5: Tetradecanoyl-CoA <=> trans-Tetradec-2-enoyl-CoA. Tetradecanoyl-CoA + FAD <=> trans-Tetradec-2-enoyl-CoA + FADH2 (R03990, EC 1.3.3.6, 1.3.8.7, 1.3.8.8). Catalysed by acyl-CoA oxidase: AURANDRAFT_62072; acyl-CoA dehydrogenase: AURANDRAFT_29630; long-chain-acyl-CoA dehydrogenase: AURANDRAFT_24725.
Step 6: trans-Tetradec-2-enoyl-CoA <=> (S)-3-Hydroxytetradecanoyl-CoA. (S)-3-Hydroxytetradecanoyl-CoA <=> trans-Tetradec-2-enoyl-CoA + H2O (R04740, EC 4.2.1.17). Catalysed by enoyl-CoA hydratase / long-chain 3-hydroxyacyl-CoA dehydrogenase: AURANDRAFT_69589.
Step 7: (S)-3-Hydroxytetradecanoyl-CoA <=> 3-Oxotetradecanoyl-CoA. (S)-3-Hydroxytetradecanoyl-CoA + NAD+ <=> 3-Oxotetradecanoyl-CoA + NADH (R04739, EC 1.1.1.211, 1.1.1.35). Catalysed by 3-hydroxyacyl-CoA dehydrogenase: AURANDRAFT_60274, AURANDRAFT_60388; enoyl-CoA hydratase / long-chain 3-hydroxyacyl-CoA dehydrogenase: AURANDRAFT_69589.
Step 8: 3-Oxotetradecanoyl-CoA <=> Lauroyl-CoA + Acetyl-CoA. Lauroyl-CoA + Acetyl-CoA <=> CoA + 3-Oxotetradecanoyl-CoA (R03858, EC 2.3.1.16). Catalysed by acetyl-CoA acyltransferase: AAT1; acetyl-CoA acyltransferase: AAT.
Step 9: Lauroyl-CoA <=> 2-trans-Dodecenoyl-CoA. Lauroyl-CoA + FAD <=> 2-trans-Dodecenoyl-CoA + FADH2 (R03857, EC 1.3.3.6, 1.3.8.7, 1.3.8.8). Catalysed by acyl-CoA oxidase: AURANDRAFT_62072; acyl-CoA dehydrogenase: AURANDRAFT_29630; long-chain-acyl-CoA dehydrogenase: AURANDRAFT_24725.
Step 10: 2-trans-Dodecenoyl-CoA <=> (S)-3-Hydroxydodecanoyl-CoA. (S)-3-Hydroxydodecanoyl-CoA <=> 2-trans-Dodecenoyl-CoA + H2O (R04170, EC 4.2.1.17). Catalysed by enoyl-CoA hydratase / long-chain 3-hydroxyacyl-CoA dehydrogenase: AURANDRAFT_69589.
Step 11: (S)-3-Hydroxydodecanoyl-CoA <=> 3-Oxododecanoyl-CoA. (S)-3-Hydroxydodecanoyl-CoA + NAD+ <=> 3-Oxododecanoyl-CoA + NADH + H+ (R04741, EC 1.1.1.211, 1.1.1.35). Catalysed by 3-hydroxyacyl-CoA dehydrogenase: AURANDRAFT_60274, AURANDRAFT_60388; enoyl-CoA hydratase / long-chain 3-hydroxyacyl-CoA dehydrogenase: AURANDRAFT_69589.
Step 12: 3-Oxododecanoyl-CoA <=> Decanoyl-CoA + Acetyl-CoA. Decanoyl-CoA + Acetyl-CoA <=> CoA + 3-Oxododecanoyl-CoA (R04742, EC 2.3.1.16). Catalysed by acetyl-CoA acyltransferase: AAT1; acetyl-CoA acyltransferase: AAT.
Step 13: Decanoyl-CoA <=> trans-Dec-2-enoyl-CoA. Decanoyl-CoA + FAD <=> trans-Dec-2-enoyl-CoA + FADH2 (R04754, EC 1.3.3.6, 1.3.8.7, 1.3.8.8). Catalysed by acyl-CoA oxidase: AURANDRAFT_62072; acyl-CoA dehydrogenase: AURANDRAFT_29630; long-chain-acyl-CoA dehydrogenase: AURANDRAFT_24725.
Step 14: trans-Dec-2-enoyl-CoA <=> (S)-Hydroxydecanoyl-CoA. (S)-Hydroxydecanoyl-CoA <=> trans-Dec-2-enoyl-CoA + H2O (R04744, EC 4.2.1.17). Catalysed by enoyl-CoA hydratase / long-chain 3-hydroxyacyl-CoA dehydrogenase: AURANDRAFT_69589.
Step 15: (S)-Hydroxydecanoyl-CoA <=> 3-Oxodecanoyl-CoA. (S)-Hydroxydecanoyl-CoA + NAD+ <=> 3-Oxodecanoyl-CoA + NADH + H+ (R04743, EC 1.1.1.211, 1.1.1.35). Catalysed by 3-hydroxyacyl-CoA dehydrogenase: AURANDRAFT_60274, AURANDRAFT_60388; enoyl-CoA hydratase / long-chain 3-hydroxyacyl-CoA dehydrogenase: AURANDRAFT_69589.
Step 16: 3-Oxodecanoyl-CoA <=> Octanoyl-CoA + Acetyl-CoA. Octanoyl-CoA + Acetyl-CoA <=> CoA + 3-Oxodecanoyl-CoA (R03778, EC 2.3.1.16). Catalysed by acetyl-CoA acyltransferase: AAT1; acetyl-CoA acyltransferase: AAT.
Step 17: Octanoyl-CoA <=> trans-Oct-2-enoyl-CoA. Octanoyl-CoA + FAD <=> trans-Oct-2-enoyl-CoA + FADH2 (R03777, EC 1.3.3.6, 1.3.8.7, 1.3.8.8). Catalysed by acyl-CoA oxidase: AURANDRAFT_62072; acyl-CoA dehydrogenase: AURANDRAFT_29630; long-chain-acyl-CoA dehydrogenase: AURANDRAFT_24725.
Step 18: trans-Oct-2-enoyl-CoA <=> (S)-3-Hydroxyoctanoyl-CoA. (S)-3-Hydroxyoctanoyl-CoA <=> trans-Oct-2-enoyl-CoA + H2O (R04746, EC 4.2.1.17). Catalysed by enoyl-CoA hydratase / long-chain 3-hydroxyacyl-CoA dehydrogenase: AURANDRAFT_69589.
Step 19: (S)-3-Hydroxyoctanoyl-CoA <=> 3-Oxooctanoyl-CoA. (S)-3-Hydroxyoctanoyl-CoA + NAD+ <=> 3-Oxooctanoyl-CoA + NADH + H+ (R04745, EC 1.1.1.211, 1.1.1.35). Catalysed by 3-hydroxyacyl-CoA dehydrogenase: AURANDRAFT_60274, AURANDRAFT_60388; enoyl-CoA hydratase / long-chain 3-hydroxyacyl-CoA dehydrogenase: AURANDRAFT_69589.
Step 20: 3-Oxooctanoyl-CoA <=> Hexanoyl-CoA + Acetyl-CoA. Hexanoyl-CoA + Acetyl-CoA <=> CoA + 3-Oxooctanoyl-CoA (R04747, EC 2.3.1.16). Catalysed by acetyl-CoA acyltransferase: AAT1; acetyl-CoA acyltransferase: AAT.
Step 21: Hexanoyl-CoA <=> trans-Hex-2-enoyl-CoA. Hexanoyl-CoA + FAD <=> trans-Hex-2-enoyl-CoA + FADH2 (R04751, EC 1.3.3.6, 1.3.8.1, 1.3.8.5, 1.3.8.7, 1.3.8.8). Catalysed by acyl-CoA oxidase: AURANDRAFT_62072; butyryl-CoA dehydrogenase: AURANDRAFT_60198; acyl-CoA dehydrogenase: AURANDRAFT_29630; long-chain-acyl-CoA dehydrogenase: AURANDRAFT_24725; short-chain 2-methylacyl-CoA dehydrogenase: AURANDRAFT_58548.
Step 22: trans-Hex-2-enoyl-CoA <=> (S)-Hydroxyhexanoyl-CoA. (S)-Hydroxyhexanoyl-CoA <=> trans-Hex-2-enoyl-CoA + H2O (R04749, EC 4.2.1.17). Catalysed by enoyl-CoA hydratase / long-chain 3-hydroxyacyl-CoA dehydrogenase: AURANDRAFT_69589.
Step 23: (S)-Hydroxyhexanoyl-CoA <=> 3-Oxohexanoyl-CoA. (S)-Hydroxyhexanoyl-CoA + NAD+ <=> 3-Oxohexanoyl-CoA + NADH + H+ (R04748, EC 1.1.1.211, 1.1.1.35). Catalysed by 3-hydroxyacyl-CoA dehydrogenase: AURANDRAFT_60274, AURANDRAFT_60388; enoyl-CoA hydratase / long-chain 3-hydroxyacyl-CoA dehydrogenase: AURANDRAFT_69589.
Step 24: 3-Oxohexanoyl-CoA <=> Butanoyl-CoA + Acetyl-CoA. Acetyl-CoA + Butanoyl-CoA <=> CoA + 3-Oxohexanoyl-CoA (R01177, EC 2.3.1.16). Catalysed by acetyl-CoA acyltransferase: AAT1; acetyl-CoA acyltransferase: AAT.
Step 25: Butanoyl-CoA <=> Crotonoyl-CoA. Butanoyl-CoA + FAD <=> FADH2 + Crotonoyl-CoA (R01175, EC 1.3.3.6, 1.3.8.1, 1.3.8.7). Catalysed by acyl-CoA oxidase: AURANDRAFT_62072; butyryl-CoA dehydrogenase: AURANDRAFT_60198; acyl-CoA dehydrogenase: AURANDRAFT_29630; short-chain 2-methylacyl-CoA dehydrogenase: AURANDRAFT_58548.
Step 26: Crotonoyl-CoA <=> (S)-3-Hydroxybutanoyl-CoA. (S)-3-Hydroxybutanoyl-CoA <=> Crotonoyl-CoA + H2O (R03026, EC 4.2.1.17). Catalysed by enoyl-CoA hydratase / long-chain 3-hydroxyacyl-CoA dehydrogenase: AURANDRAFT_69589.
Step 27: (S)-3-Hydroxybutanoyl-CoA <=> Acetoacetyl-CoA. (S)-3-Hydroxybutanoyl-CoA + NAD+ <=> Acetoacetyl-CoA + NADH + H+ (R01975, EC 1.1.1.35). Catalysed by 3-hydroxyacyl-CoA dehydrogenase: AURANDRAFT_60274, AURANDRAFT_60388.
Step 28: Acetoacetyl-CoA <=> Acetyl-CoA. 2 Acetyl-CoA <=> CoA + Acetoacetyl-CoA (R00238, EC 2.3.1.16). Catalysed by acetyl-CoA acyltransferase: AAT1; acetyl-CoA acyltransferase: AAT.

## Fatty acid elongation in mitochondria (module M00085, complete in this genome)
Step 1: Acyl-CoA + Acetyl-CoA => 3-Oxoacyl-CoA. Acyl-CoA + Acetyl-CoA <=> CoA + 3-Oxoacyl-CoA (R00391, EC 2.3.1.16). Catalysed by acetyl-CoA acyltransferase: AAT.
Step 2: 3-Oxoacyl-CoA => (3S)-3-Hydroxyacyl-CoA. (3S)-3-Hydroxyacyl-CoA + NAD+ <=> 3-Oxoacyl-CoA + NADH + H+ (R01778, EC 1.1.1.211, 1.1.1.35). Catalysed by 3-hydroxyacyl-CoA dehydrogenase: AURANDRAFT_60274, AURANDRAFT_60388; enoyl-CoA hydratase / long-chain 3-hydroxyacyl-CoA dehydrogenase: AURANDRAFT_69589.
Step 3: (3S)-3-Hydroxyacyl-CoA => trans-2,3-Dehydroacyl-CoA. (3S)-3-Hydroxyacyl-CoA <=> trans-2,3-Dehydroacyl-CoA + H2O (R02685, EC 4.2.1.17). Catalysed by enoyl-CoA hydratase / long-chain 3-hydroxyacyl-CoA dehydrogenase: AURANDRAFT_69589.
Step 4: trans-2,3-Dehydroacyl-CoA => Acyl-CoA. Acyl-CoA + NADP+ <=> trans-2,3-Dehydroacyl-CoA + NADPH + H+ (R07162, EC 1.3.1.38). Catalysed by mitochondrial enoyl-[acyl-carrier protein] reductase / trans-2-enoyl-CoA reductase: AURANDRAFT_65428.
Step 5: From the substrate of step 1: Butanoyl-CoA + Acetyl-CoA <=> 3-Oxohexanoyl-CoA. Reaction R01177 (AAT1, AAT), as in step 24 of module M00087.
Step 6: 3-Oxohexanoyl-CoA <=> (S)-Hydroxyhexanoyl-CoA. Reaction R04748 (AURANDRAFT_60274, AURANDRAFT_60388, AURANDRAFT_69589), as in step 23 of module M00087.
Step 7: (S)-Hydroxyhexanoyl-CoA <=> trans-Hex-2-enoyl-CoA. Reaction R04749 (AURANDRAFT_69589), as in step 22 of module M00087.
Step 8: trans-Hex-2-enoyl-CoA <=> Hexanoyl-CoA. trans-Hex-2-enoyl-CoA + NADPH + H+ <=> Hexanoyl-CoA + NADP+ (R06985, EC 1.3.1.38). Catalysed by mitochondrial enoyl-[acyl-carrier protein] reductase / trans-2-enoyl-CoA reductase: AURANDRAFT_65428.
Step 9: Hexanoyl-CoA + Acetyl-CoA <=> 3-Oxooctanoyl-CoA. Reaction R04747 (AAT1, AAT), as in step 20 of module M00087.
Step 10: 3-Oxooctanoyl-CoA <=> (S)-3-Hydroxyoctanoyl-CoA. Reaction R04745 (AURANDRAFT_60274, AURANDRAFT_60388, AURANDRAFT_69589), as in step 19 of module M00087.
Step 11: (S)-3-Hydroxyoctanoyl-CoA <=> trans-Oct-2-enoyl-CoA. Reaction R04746 (AURANDRAFT_69589), as in step 18 of module M00087.
Step 12: trans-Oct-2-enoyl-CoA <=> Octanoyl-CoA. Octanoyl-CoA + NADP+ <=> trans-Oct-2-enoyl-CoA + NADPH + H+ (R03776, EC 1.3.1.38). Catalysed by mitochondrial enoyl-[acyl-carrier protein] reductase / trans-2-enoyl-CoA reductase: AURANDRAFT_65428.
Step 13: Octanoyl-CoA + Acetyl-CoA <=> 3-Oxodecanoyl-CoA. Reaction R03778 (AAT1, AAT), as in step 16 of module M00087.
Step 14: 3-Oxodecanoyl-CoA <=> (S)-Hydroxydecanoyl-CoA. Reaction R04743 (AURANDRAFT_60274, AURANDRAFT_60388, AURANDRAFT_69589), as in step 15 of module M00087.
Step 15: (S)-Hydroxydecanoyl-CoA <=> trans-Dec-2-enoyl-CoA. Reaction R04744 (AURANDRAFT_69589), as in step 14 of module M00087.
Step 16: trans-Dec-2-enoyl-CoA <=> Decanoyl-CoA. Decanoyl-CoA + NADP+ <=> trans-Dec-2-enoyl-CoA + NADPH + H+ (R04753, EC 1.3.1.38). Catalysed by mitochondrial enoyl-[acyl-carrier protein] reductase / trans-2-enoyl-CoA reductase: AURANDRAFT_65428.
Step 17: Decanoyl-CoA + Acetyl-CoA <=> 3-Oxododecanoyl-CoA. Reaction R04742 (AAT1, AAT), as in step 12 of module M00087.
Step 18: 3-Oxododecanoyl-CoA <=> (S)-3-Hydroxydodecanoyl-CoA. Reaction R04741 (AURANDRAFT_60274, AURANDRAFT_60388, AURANDRAFT_69589), as in step 11 of module M00087.
Step 19: (S)-3-Hydroxydodecanoyl-CoA <=> 2-trans-Dodecenoyl-CoA. Reaction R04170 (AURANDRAFT_69589), as in step 10 of module M00087.
Step 20: 2-trans-Dodecenoyl-CoA <=> Lauroyl-CoA. Lauroyl-CoA + NADP+ <=> 2-trans-Dodecenoyl-CoA + NADPH + H+ (R03856, EC 1.3.1.38). Catalysed by mitochondrial enoyl-[acyl-carrier protein] reductase / trans-2-enoyl-CoA reductase: AURANDRAFT_65428.
Step 21: Lauroyl-CoA + Acetyl-CoA <=> 3-Oxotetradecanoyl-CoA. Reaction R03858 (AAT1, AAT), as in step 8 of module M00087.
Step 22: 3-Oxotetradecanoyl-CoA <=> (S)-3-Hydroxytetradecanoyl-CoA. Reaction R04739 (AURANDRAFT_60274, AURANDRAFT_60388, AURANDRAFT_69589), as in step 7 of module M00087.
Step 23: (S)-3-Hydroxytetradecanoyl-CoA <=> trans-Tetradec-2-enoyl-CoA. Reaction R04740 (AURANDRAFT_69589), as in step 6 of module M00087.
Step 24: trans-Tetradec-2-enoyl-CoA <=> Tetradecanoyl-CoA. Tetradecanoyl-CoA + NADP+ <=> trans-Tetradec-2-enoyl-CoA + NADPH + H+ (R03989, EC 1.3.1.38). Catalysed by mitochondrial enoyl-[acyl-carrier protein] reductase / trans-2-enoyl-CoA reductase: AURANDRAFT_65428.
Step 25: Tetradecanoyl-CoA + Acetyl-CoA <=> 3-Oxopalmitoyl-CoA. Reaction R03991 (AAT1, AAT), as in step 4 of module M00087.
Step 26: 3-Oxopalmitoyl-CoA <=> (S)-3-Hydroxyhexadecanoyl-CoA. Reaction R04737 (AURANDRAFT_60274, AURANDRAFT_60388, AURANDRAFT_69589), as in step 3 of module M00087.
Step 27: (S)-3-Hydroxyhexadecanoyl-CoA <=> trans-Hexadec-2-enoyl-CoA. Reaction R04738 (AURANDRAFT_69589), as in step 2 of module M00087.
Step 28: trans-Hexadec-2-enoyl-CoA <=> Palmitoyl-CoA. Palmitoyl-CoA + NADP+ <=> trans-Hexadec-2-enoyl-CoA + NADPH + H+ (R01278, EC 1.3.1.38). Catalysed by mitochondrial enoyl-[acyl-carrier protein] reductase / trans-2-enoyl-CoA reductase: AURANDRAFT_65428.

## Tocopherol/tocotorienol biosynthesis, homogentisate + phytyl/geranylgeranyl-PP => tocopherol/tocotorienol (module M00112, complete in this genome)
Step 1: Phytyl diphosphate + Homogentisate <=> 2-Methyl-6-phytylquinol. Phytyl diphosphate + Homogentisate <=> 2-Methyl-6-phytylquinol + Diphosphate + CO2 (R07500, EC 2.5.1.115). Catalysed by homogentisate phytyltransferase / homogentisate geranylgeranyltransferase: AURANDRAFT_67156.
Step 2: 2-Methyl-6-phytylquinol <=> 2,3-Dimethyl-5-phytylquinol. 2-Methyl-6-phytylquinol + S-Adenosyl-L-methionine <=> 2,3-Dimethyl-5-phytylquinol + S-Adenosyl-L-homocysteine (R07501, EC 2.1.1.295). Catalysed by MPBQ/MSBQ methyltransferase: AURANDRAFT_12910.
Step 3: 2,3-Dimethyl-5-phytylquinol <=> gamma-Tocopherol (R07502, EC 5.5.1.24). Catalysed by tocopherol cyclase: AURANDRAFT_65060.
Step 4: gamma-Tocopherol <=> alpha-Tocopherol. S-Adenosyl-L-methionine + gamma-Tocopherol <=> S-Adenosyl-L-homocysteine + alpha-Tocopherol (R07236, EC 2.1.1.95). Catalysed by tocopherol O-methyltransferase: AURANDRAFT_3921.
Step 5: From the product of step 1: 2-Methyl-6-phytylquinol <=> delta-Tocopherol (R07503, EC 5.5.1.24). Catalysed by tocopherol cyclase: AURANDRAFT_65060.
Step 6: delta-Tocopherol <=> beta-Tocopherol. delta-Tocopherol + S-Adenosyl-L-methionine <=> beta-Tocopherol + S-Adenosyl-L-homocysteine (R07504, EC 2.1.1.95). Catalysed by tocopherol O-methyltransferase: AURANDRAFT_3921.
Step 7: From the substrate of step 1: Geranylgeranyl diphosphate + Homogentisate <=> 6-Geranylgeranyl-2-methylbenzene-1,4-diol. Geranylgeranyl diphosphate + Homogentisate <=> Diphosphate + 6-Geranylgeranyl-2-methylbenzene-1,4-diol + CO2 (R10708, EC 2.5.1.116). Catalysed by homogentisate phytyltransferase / homogentisate geranylgeranyltransferase: AURANDRAFT_67156.
Step 8: 6-Geranylgeranyl-2-methylbenzene-1,4-diol <=> 6-Geranylgeranyl-2,3-dimethylbenzene-1,4-diol. S-Adenosyl-L-methionine + 6-Geranylgeranyl-2-methylbenzene-1,4-diol <=> S-Adenosyl-L-homocysteine + 6-Geranylgeranyl-2,3-dimethylbenzene-1,4-diol (R10710, EC 2.1.1.295). Catalysed by MPBQ/MSBQ methyltransferase: AURANDRAFT_12910.
Step 9: 6-Geranylgeranyl-2,3-dimethylbenzene-1,4-diol <=> gamma-Tocotrienol. gamma-Tocotrienol <=> 6-Geranylgeranyl-2,3-dimethylbenzene-1,4-diol (R10624, EC 5.5.1.24). Catalysed by tocopherol cyclase: AURANDRAFT_65060.
Step 10: gamma-Tocotrienol <=> alpha-Tocotrienol. S-Adenosyl-L-methionine + gamma-Tocotrienol <=> S-Adenosyl-L-homocysteine + alpha-Tocotrienol (R10491, EC 2.1.1.95). Catalysed by tocopherol O-methyltransferase: AURANDRAFT_3921.
Step 11: From the product of step 7: 6-Geranylgeranyl-2-methylbenzene-1,4-diol <=> delta-Tocotrienol. delta-Tocotrienol <=> 6-Geranylgeranyl-2-methylbenzene-1,4-diol (R10623, EC 5.5.1.24). Catalysed by tocopherol cyclase: AURANDRAFT_65060.
Step 12: delta-Tocotrienol <=> beta-Tocotrienol. S-Adenosyl-L-methionine + delta-Tocotrienol <=> S-Adenosyl-L-homocysteine + beta-Tocotrienol (R10492, EC 2.1.1.95). Catalysed by tocopherol O-methyltransferase: AURANDRAFT_3921.

## Pentose phosphate pathway (Pentose phosphate cycle) (module M00004, complete in this genome)
Step 1: beta-D-Glucose 6-phosphate <=> D-Glucono-1,5-lactone 6-phosphate. beta-D-Glucose 6-phosphate + NADP+ <=> D-Glucono-1,5-lactone 6-phosphate + NADPH + H+ (R02736, EC 1.1.1.363, 1.1.1.49). Catalysed by glucose-6-phosphate 1-dehydrogenase: G6PD (AURANDRAFT_51995), AURANDRAFT_59602, AURANDRAFT_72841. Alternatively: beta-D-Glucose 6-phosphate + NAD+ <=> D-Glucono-1,5-lactone 6-phosphate + NADH + H+ (R10907, EC 1.1.1.363). Catalysed by glucose-6-phosphate 1-dehydrogenase: G6PD, AURANDRAFT_59602, AURANDRAFT_72841.
Step 2: D-Glucono-1,5-lactone 6-phosphate <=> 6-Phospho-D-gluconate. D-Glucono-1,5-lactone 6-phosphate + H2O <=> 6-Phospho-D-gluconate (R02035, EC 3.1.1.31). Catalysed by 6-phosphogluconolactonase: AURANDRAFT_60801.
Step 3: 6-Phospho-D-gluconate <=> D-Ribulose 5-phosphate. 6-Phospho-D-gluconate + NADP+ <=> D-Ribulose 5-phosphate + CO2 + NADPH + H+ (R01528, EC 1.1.1.44). Catalysed by 6-phosphogluconate dehydrogenase: GND (AURANDRAFT_65719). Alternatively: 6-Phospho-D-gluconate + NAD+ <=> D-Ribulose 5-phosphate + CO2 + NADH + H+ (R10221, EC 1.1.1.343). Catalysed by 6-phosphogluconate dehydrogenase: GND.
Step 4: D-Ribulose 5-phosphate <=> D-Xylulose 5-phosphate (R01529, EC 5.1.3.1). Catalysed by ribulose-phosphate 3-epimerase: RPE2 (AURANDRAFT_59005).
Step 5: From the product of step 3: D-Ribulose 5-phosphate <=> D-Ribose 5-phosphate. D-Ribose 5-phosphate <=> D-Ribulose 5-phosphate (R01056, EC 5.3.1.6). Catalysed by ribose 5-phosphate isomerase A: AURANDRAFT_58899, RPE1 (AURANDRAFT_77758).
Step 6: D-Ribose 5-phosphate + D-Xylulose 5-phosphate <=> Sedoheptulose 7-phosphate + D-Glyceraldehyde 3-phosphate. Sedoheptulose 7-phosphate + D-Glyceraldehyde 3-phosphate <=> D-Ribose 5-phosphate + D-Xylulose 5-phosphate (R01641, EC 2.2.1.1). Catalysed by transketolase: AURANDRAFT_58968.
Step 7: Sedoheptulose 7-phosphate + D-Glyceraldehyde 3-phosphate <=> D-Erythrose 4-phosphate + D-Fructose 6-phosphate (R08575, EC 2.2.1.2). Catalysed by transaldolase: AURANDRAFT_15080, AURANDRAFT_58948.
Step 8: D-Erythrose 4-phosphate + D-Xylulose 5-phosphate <=> D-Fructose 6-phosphate + D-Glyceraldehyde 3-phosphate. D-Fructose 6-phosphate + D-Glyceraldehyde 3-phosphate <=> D-Erythrose 4-phosphate + D-Xylulose 5-phosphate (R01067, EC 2.2.1.1). Catalysed by transketolase: AURANDRAFT_58968.
Step 9: D-Fructose 6-phosphate <=> alpha-D-Glucose 6-phosphate. alpha-D-Glucose 6-phosphate <=> D-Fructose 6-phosphate (R13199, EC 5.3.1.9). Catalysed by glucose-6-phosphate isomerase: AURANDRAFT_52281, PGI (AURANDRAFT_69676), PGI2 (AURANDRAFT_69855).
Step 10: alpha-D-Glucose 6-phosphate <=> beta-D-Glucose 6-phosphate (R02739, EC 5.1.3.15, 5.3.1.9). Catalysed by glucose-6-phosphate 1-epimerase: AURANDRAFT_29198, AURANDRAFT_30464, AURANDRAFT_4661; glucose-6-phosphate isomerase: AURANDRAFT_52281, PGI, PGI2.

## Glycolysis (Embden-Meyerhof pathway), glucose => pyruvate (module M00001, complete in this genome)
Step 1: alpha-D-Glucose <=> alpha-D-Glucose 6-phosphate. ATP + alpha-D-Glucose <=> ADP + alpha-D-Glucose 6-phosphate (R01786, EC 2.7.1.2). Catalysed by glucokinase: AURANDRAFT_60266, AURANDRAFT_69984.
Step 2: alpha-D-Glucose 6-phosphate <=> D-Fructose 6-phosphate. Reaction R13199 (AURANDRAFT_52281, PGI, PGI2), as in step 9 of module M00004.
Step 3: D-Fructose 6-phosphate <=> D-Fructose 1,6-bisphosphate. ATP + D-Fructose 6-phosphate <=> ADP + D-Fructose 1,6-bisphosphate (R00756, EC 2.7.1.11). Catalysed by 6-phosphofructokinase 1: AURANDRAFT_2057, AURANDRAFT_2184, AURANDRAFT_31362.
Step 4: D-Fructose 1,6-bisphosphate <=> Glycerone phosphate + D-Glyceraldehyde 3-phosphate (R01068, EC 4.1.2.13). Catalysed by fructose-bisphosphate aldolase, class I: FBA (AURANDRAFT_22269), FBA2 (AURANDRAFT_59514); fructose-bisphosphate aldolase, class II: FBA3 (AURANDRAFT_59795).
Step 5: Glycerone phosphate <=> D-Glyceraldehyde 3-phosphate. D-Glyceraldehyde 3-phosphate <=> Glycerone phosphate (R01015, EC 5.3.1.1). Catalysed by triosephosphate isomerase (TIM): TPI4 (AURANDRAFT_59038), TPI6 (AURANDRAFT_70459), TPI5 (AURANDRAFT_72255).
Step 6: D-Glyceraldehyde 3-phosphate <=> 3-Phospho-D-glyceroyl phosphate. D-Glyceraldehyde 3-phosphate + Orthophosphate + NAD+ <=> 3-Phospho-D-glyceroyl phosphate + NADH + H+ (R01061, EC 1.2.1.12). Catalysed by glyceraldehyde 3-phosphate dehydrogenase (phosphorylating): AURANDRAFT_36610, AURANDRAFT_70352.
Step 7: 3-Phospho-D-glyceroyl phosphate <=> 3-Phospho-D-glycerate. ATP + 3-Phospho-D-glycerate <=> ADP + 3-Phospho-D-glyceroyl phosphate (R01512, EC 2.7.2.3). Catalysed by phosphoglycerate kinase: PGK1 (AURANDRAFT_58861), AURANDRAFT_71305.
Step 8: 3-Phospho-D-glycerate <=> 2-Phospho-D-glycerate. 2-Phospho-D-glycerate <=> 3-Phospho-D-glycerate (R01518, EC 5.4.2.11). Catalysed by 2,3-bisphosphoglycerate-dependent phosphoglycerate mutase: AURANDRAFT_14005, AURANDRAFT_14644, AURANDRAFT_34294, AURANDRAFT_34298, AURANDRAFT_36514, AURANDRAFT_5596, AURANDRAFT_5637, AURANDRAFT_5727, AURANDRAFT_59202.
Step 9: 2-Phospho-D-glycerate <=> Phosphoenolpyruvate. 2-Phospho-D-glycerate <=> Phosphoenolpyruvate + H2O (R00658, EC 4.2.1.11). Catalysed by enolase 1/2/3: AURANDRAFT_11394, AURANDRAFT_18785, AURANDRAFT_24196.
Step 10: Phosphoenolpyruvate <=> Pyruvate. ATP + Pyruvate <=> ADP + Phosphoenolpyruvate (R00200, EC 2.7.1.40). Catalysed by pyruvate kinase: PYK2 (AURANDRAFT_24359), PYK1 (AURANDRAFT_30651), PYK6 (AURANDRAFT_31091), PYK4 (AURANDRAFT_63943).

## Deoxyribonucleotide biosynthesis, ADP/GDP/CDP/UDP => dATP/dGTP/dCTP/dUTP (module M00053, complete in this genome)
Step 1: ADP <=> dADP. dADP + Thioredoxin disulfide + H2O <=> Thioredoxin + ADP (R02017, EC 1.17.4.1). Catalysed by ribonucleoside-diphosphate reductase subunit M1: RRL2 (AURANDRAFT_30730), RRL1 (AURANDRAFT_37557), RRL5 (AURANDRAFT_54285); ribonucleoside-diphosphate reductase subunit M2: RRS2 (AURANDRAFT_60022).
Step 2: dADP <=> dATP. ATP + dADP <=> ADP + dATP (R01137, EC 2.7.4.6). Catalysed by nucleoside-diphosphate kinase: AURANDRAFT_19873, AURANDRAFT_22626, AURANDRAFT_59582, AURANDRAFT_70441.
Step 3: New starting compound: GDP <=> dGDP. dGDP + Thioredoxin disulfide + H2O <=> GDP + Thioredoxin (R02019, EC 1.17.4.1). Catalysed by ribonucleoside-diphosphate reductase subunit M1: RRL2, RRL1, RRL5; ribonucleoside-diphosphate reductase subunit M2: RRS2.
Step 4: dGDP <=> dGTP. ATP + dGDP <=> ADP + dGTP (R01857, EC 2.7.4.6). Catalysed by nucleoside-diphosphate kinase: AURANDRAFT_19873, AURANDRAFT_22626, AURANDRAFT_59582, AURANDRAFT_70441.
Step 5: New starting compound: CDP <=> dCDP. dCDP + Thioredoxin disulfide + H2O <=> Thioredoxin + CDP (R02024, EC 1.17.4.1). Catalysed by ribonucleoside-diphosphate reductase subunit M1: RRL2, RRL1, RRL5; ribonucleoside-diphosphate reductase subunit M2: RRS2.
